Cardiolipin Biosynthesis CL(i-15:0/i-16:0/i-17:0/i-24:0) (PW604517)

Organism: Bos taurus
Category: Metabolic
Propagated by homology from PW466113

Summary
Cardiolipin (CL) is an important component of the inner mitochondrial membrane where it constitutes about 20% of the total lipid composition. It is essential for the optimal function of numerous enzymes that are involved in mitochondrial energy metabolism (Wikipedia). Cardiolipin biosynthesis occurs mainly in the mitochondria, but there also exists an alternative synthesis route for CDP-diacylglycerol that takes place in the endoplasmic reticulum. This second route may supplement this pathway. All membrane-localized enzymes are coloured dark green in the image. First, dihydroxyacetone phosphate (or glycerone phosphate) from glycolysis is used by the cytosolic enzyme glycerol-3-phosphate dehydrogenase [NAD(+)] to synthesize sn-glycerol 3-phosphate. Second, the mitochondrial outer membrane enzyme glycerol-3-phosphate acyltransferase esterifies an acyl-group to the sn-1 position of sn-glycerol 3-phosphate to form 1-acyl-sn-glycerol 3-phosphate (lysophosphatidic acid or LPA). Third, the enzyme 1-acyl-sn-glycerol-3-phosphate acyltransferase converts LPA into phosphatidic acid (PA or 1,2-diacyl-sn-glycerol 3-phosphate) by esterifying an acyl-group to the sn-2 position of the glycerol backbone. PA is then transferred to the inner mitochondrial membrane to continue cardiolipin synthesis. Fourth, magnesium-dependent phosphatidate cytidylyltransferase catalyzes the conversion of PA into CDP-diacylglycerol. Fifth, CDP-diacylglycerol--glycerol-3-phosphate 3-phosphatidyltransferase synthesizes phosphatidylglycerophosphate (PGP). Sixth, phosphatidylglycerophosphatase and protein-tyrosine phosphatase dephosphorylates PGP to form phosphatidylglycerol (PG). Last, cardiolipin synthase catalyzes the synthesis of cardiolipin by transferring a phosphatidyl group from a second CDP-diacylglycerol to PG. It requires a divalent metal cation cofactor.

Reactions among these elements
1. Dihydroxyacetone phosphate + NADH => Glycerol 3-phosphate + NAD; enzyme: Glycerol-3-phosphate dehydrogenase [NAD(+)], cytoplasmic (GPD1)
2. Isopentadecanoyl-CoA + Glycerol 3-phosphate => Coenzyme A + LysoPA(i-15:0/0:0); enzyme: Glycerol-3-phosphate acyltransferase

Proteins
Glycerol-3-phosphate dehydrogenase [NAD(+)], cytoplasmic (GPD1, Q5EA88); Glycerol-3-phosphate dehydrogenase [NAD(+)], cytoplasmic (GPD1, Q2HJE6); Phosphatidate cytidylyltransferase 2 (CDS2, A0JNC1); CDP-diacylglycerol--glycerol-3-phosphate 3-phosphatidyltransferase, mitochondrial (PGS1, Q2KJ28); Glycerol-3-phosphate acyltransferase; 1-Acyl-sn-glycerol-3-phosphate acyltransferase epsilon; Phosphatidylglycerophosphatase and protein-tyrosine phosphatase 1; Cardiolipin synthase

Genes in the diagram
GPAM, AGPAT4, PTPMT1, CRLS1

Metabolites
CDP-DG(i-15:0/i-16:0); CDP-DG(i-17:0/i-24:0); Coenzyme A; Cytidine monophosphate; Cytidine triphosphate; Dihydroxyacetone phosphate; Glycerol 3-phosphate; Hydrogen Ion; Isohexadecanoyl-CoA; Isopentadecanoyl-CoA; LysoPA(i-15:0/0:0); NAD; NADH; PG(16:0/16:0); Phosphate; Pyrophosphate; Water